Leucine Biosynthesis (SMP0392838)

Organism: Bacteroides stercoris ATCC 43183
Category: Metabolite Pathway / Metabolic
Propagated by homology from SMP0000831

Description:
Leucine biosynthesis involves a five-step conversion process starting with the valine precursor 2-keto-isovalerate interacting with acetyl-CoA and water through a 2-isopropylmalate synthase resulting in Coenzyme A, hydrogen Ion and 2-isopropylmalic acid. The latter compound reacts with isopropylmalate isomerase which dehydrates the compound resulting in a Isopropylmaleate. This compound reacts with water through a isopropylmalate isomerase resulting in 3-isopropylmalate. This compound interacts with a NAD-driven D-malate / 3-isopropylmalate dehydrogenase results in 2-isopropyl-3-oxosuccinate. This compound interacts spontaneously with hydrogen resulting in the release of carbon dioxide and ketoleucine. Ketoleucine interacts in a reversible reaction with L-glutamic acid through a branched-chain amino-acid aminotransferase resulting in Oxoglutaric acid and L-leucine. L-leucine can then be exported outside the cytoplasm through a transporter: L-amino acid efflux transporter. In the final step, ketoleucine can be catalyzed to form L-leucine by branched-chain amino-acid aminotransferase (IlvE) and tyrosine aminotransferase (TryB). L-Glutamic acid can also be transformed into oxoglutaric acid by these two enzymes. Tyrosine aminotransferase can be suppressed by lecuine, and inhibited by 2-keto-isovarlerate and its end product, tyrosine. 2-ketoisocaproate can not be introduced if 2-keto-isovarlerate inhibit TyrB and IlvE is absent.